Pentose phosphate pathway - Mycoplasmoides gallisepticum R(low)
KEGG pathway mga00030
Organism: Mycoplasmoides gallisepticum R(low) (Prokaryotes > Bacteria > Mycoplasmatota > Mycoplasmoides)
The steps and any description are KEGG's general ones. This genome's genes are matched to them by orthology.
Class: Metabolism > Carbohydrate metabolism

The pentose phosphate pathway is a process of glucose turnover that produces NADPH as reducing equivalents and pentoses as essential parts of nucleotides. There are two different phases in the pathway. One is irreversible oxidative phase in which glucose-6P is converted to ribulose-5P by oxidative decarboxylation, and NADPH is generated. The other is reversible non-oxidative phase in which phosphorylated sugars are interconverted to generate xylulose-5P, ribulose-5P, and ribose-5P. Phosphoribosyl pyrophosphate (PRPP) formed from ribose-5P is an activated compound used in the biosynthesis of histidine and purine/pyrimidine nucleotides. This pathway map also shows the Entner-Doudoroff pathway where 6-P-gluconate is dehydrated and then cleaved into pyruvate and glyceraldehyde-3P.

Pentose phosphate pathway (Pentose phosphate cycle) (module M00004, partly present):
(1) beta-D-Glucose 6-phosphate => D-Glucono-1,5-lactone 6-phosphate. Reaction R02736 or R10907. No gene is listed for this step.
(2) D-Glucono-1,5-lactone 6-phosphate => 6-Phospho-D-gluconate. Reaction R02035. No gene is listed for this step.
(3) 6-Phospho-D-gluconate => D-Ribulose 5-phosphate. Reaction R01528 or R10221. No gene is listed for this step.
(4) D-Ribulose 5-phosphate <=> D-Xylulose 5-phosphate (R01529, EC 5.1.3.1). Catalysed by ribulose-phosphate 3-epimerase: rpe (MGA_0455).
(5) From the product of step 3: D-Ribulose 5-phosphate <=> D-Ribose 5-phosphate. D-Ribose 5-phosphate <=> D-Ribulose 5-phosphate (R01056, EC 5.3.1.6). Catalysed by ribose 5-phosphate isomerase B: rpiB (MGA_0866).
(6) D-Ribose 5-phosphate + D-Xylulose 5-phosphate <=> Sedoheptulose 7-phosphate + D-Glyceraldehyde 3-phosphate. Sedoheptulose 7-phosphate + D-Glyceraldehyde 3-phosphate <=> D-Ribose 5-phosphate + D-Xylulose 5-phosphate (R01641, EC 2.2.1.1). Catalysed by transketolase: tktA_2 (MGA_0342), tktA_1 (MGA_0666).
(7) Sedoheptulose 7-phosphate + D-Glyceraldehyde 3-phosphate <=> D-Erythrose 4-phosphate + D-Fructose 6-phosphate. Reaction R08575. No gene is listed for this step.
(8) D-Erythrose 4-phosphate + D-Xylulose 5-phosphate <=> D-Fructose 6-phosphate + D-Glyceraldehyde 3-phosphate. D-Fructose 6-phosphate + D-Glyceraldehyde 3-phosphate <=> D-Erythrose 4-phosphate + D-Xylulose 5-phosphate (R01067, EC 2.2.1.1). Catalysed by transketolase: tktA_2, tktA_1.
(9) D-Fructose 6-phosphate <=> alpha-D-Glucose 6-phosphate. alpha-D-Glucose 6-phosphate <=> D-Fructose 6-phosphate (R13199, EC 5.3.1.9). Catalysed by glucose-6-phosphate isomerase: pgi (MGA_0457).
(10) alpha-D-Glucose 6-phosphate <=> beta-D-Glucose 6-phosphate (R02739, EC 5.3.1.9). Catalysed by glucose-6-phosphate isomerase: pgi.

Formaldehyde assimilation, ribulose monophosphate pathway (module M00345, partly present):
(1) D-Ribulose 5-phosphate + Formaldehyde <=> D-arabino-Hex-3-ulose 6-phosphate. Reaction R05338. No gene is listed for this step.
(2) D-arabino-Hex-3-ulose 6-phosphate <=> D-Fructose 6-phosphate. Reaction R05339. No gene is listed for this step.
(3) D-Fructose 6-phosphate => D-Fructose 1,6-bisphosphate. ATP + D-Fructose 6-phosphate <=> ADP + D-Fructose 1,6-bisphosphate (R00756, EC 2.7.1.11). Catalysed by 6-phosphofructokinase 1: pfkA (MGA_0157).
(4) D-Fructose 1,6-bisphosphate <=> D-Glyceraldehyde 3-phosphate. D-Fructose 1,6-bisphosphate <=> Glycerone phosphate + D-Glyceraldehyde 3-phosphate (R01068, EC 4.1.2.13). Catalysed by fructose-bisphosphate aldolase, class II: fba (MGA_0498).

Further reactions:
* D-Ribose 5-phosphate <=> 5-Phospho-alpha-D-ribose 1-diphosphate. ATP + D-Ribose 5-phosphate <=> AMP + 5-Phospho-alpha-D-ribose 1-diphosphate (R01049, EC 2.7.6.1). Catalysed by ribose-phosphate pyrophosphokinase: prsA (MGA_0348).
* D-Glyceraldehyde 3-phosphate => 3-Phospho-D-glycerate. D-Glyceraldehyde 3-phosphate + NADP+ + H2O <=> 3-Phospho-D-glycerate + NADPH + H+ (R01058, EC 1.2.1.9). Catalysed by glyceraldehyde-3-phosphate dehydrogenase (NADP+): putA (MGA_0860).
* alpha-D-Glucose 6-phosphate <=> beta-D-Fructose 6-phosphate (R02740, EC 5.3.1.9). Catalysed by glucose-6-phosphate isomerase: pgi.
* 2-Deoxy-D-ribose 5-phosphate <=> D-Glyceraldehyde 3-phosphate. 2-Deoxy-D-ribose 5-phosphate <=> D-Glyceraldehyde 3-phosphate + Acetaldehyde (R01066, EC 4.1.2.4). Catalysed by deoxyribose-phosphate aldolase: deoC_2 (MGA_0363), deoC_1 (MGA_1328).

Modules complete in this genome:
* PRPP biosynthesis, ribose-5P => PRPP (M00005)
